Metabolic pathways - Roseomonas gilardii (part 1 of 9)
KEGG pathway rgi01100
Organism: Roseomonas gilardii (Prokaryotes > Bacteria > Alphaproteobacteria > Roseomonas)
Derived from the reference map by orthology, which does not show that the pathway is active here.
Class: Pathway map

[Fatty acid biosynthesis, elongation (module M00083, complete in this genome)]
Step 1: Acetyl-[acyl-carrier protein] + Malonyl-[acyl-carrier protein] <=> Acetoacetyl-[acp]. Acetyl-[acyl-carrier protein] + Malonyl-[acyl-carrier protein] <=> Acetoacetyl-[acp] + CO2 + Acyl-carrier protein (R04355, EC 2.3.1.179, 2.3.1.41). Catalysed by 3-oxoacyl-[acyl-carrier-protein] synthase I: RGI145_21305; 3-oxoacyl-[acyl-carrier-protein] synthase II: RGI145_05720, RGI145_05725, RGI145_11285.
Step 2: Acetoacetyl-[acp] <=> (3R)-3-Hydroxybutanoyl-[acyl-carrier protein]. (3R)-3-Hydroxybutanoyl-[acyl-carrier protein] + NADP+ <=> Acetoacetyl-[acp] + NADPH + H+ (R04533, EC 1.1.1.100). Catalysed by 3-oxoacyl-[acyl-carrier protein] reductase: RGI145_04980, RGI145_09985, RGI145_11275, fabG (RGI145_16260), RGI145_18535, RGI145_21290.
Step 3: (3R)-3-Hydroxybutanoyl-[acyl-carrier protein] <=> But-2-enoyl-[acyl-carrier protein]. (3R)-3-Hydroxybutanoyl-[acyl-carrier protein] <=> But-2-enoyl-[acyl-carrier protein] + H2O (R04428, EC 4.2.1.59). Catalysed by 3-hydroxyacyl-[acyl-carrier-protein] dehydratase: RGI145_05730, RGI145_10265.
Step 4: But-2-enoyl-[acyl-carrier protein] <=> Butyryl-[acp]. Butyryl-[acp] + NAD+ <=> But-2-enoyl-[acyl-carrier protein] + NADH + H+ (R04429, EC 1.3.1.9). Catalysed by enoyl-[acyl-carrier protein] reductase I: RGI145_07310, RGI145_18700. Alternatively: Butyryl-[acp] + NADP+ <=> But-2-enoyl-[acyl-carrier protein] + NADPH + H+ (R04430, EC 1.3.1.10). Catalysed by enoyl-[acyl-carrier protein] reductase I: RGI145_07310, RGI145_18700.
Step 5: Butyryl-[acp] + Malonyl-[acyl-carrier protein] <=> 3-Oxohexanoyl-[acp]. Butyryl-[acp] + Malonyl-[acyl-carrier protein] <=> 3-Oxohexanoyl-[acp] + CO2 + Acyl-carrier protein (R04952, EC 2.3.1.179, 2.3.1.41). Catalysed by 3-oxoacyl-[acyl-carrier-protein] synthase I: RGI145_21305; 3-oxoacyl-[acyl-carrier-protein] synthase II: RGI145_05720, RGI145_05725, RGI145_11285.
Step 6: 3-Oxohexanoyl-[acp] <=> (3R)-3-Hydroxyhexanoyl-[acyl-carrier protein]. (3R)-3-Hydroxyhexanoyl-[acyl-carrier protein] + NADP+ <=> 3-Oxohexanoyl-[acp] + NADPH + H+ (R04953, EC 1.1.1.100). Catalysed by 3-oxoacyl-[acyl-carrier protein] reductase: RGI145_04980, RGI145_09985, RGI145_11275, fabG, RGI145_18535, RGI145_21290.
Step 7: (3R)-3-Hydroxyhexanoyl-[acyl-carrier protein] <=> trans-Hex-2-enoyl-[acp]. (3R)-3-Hydroxyhexanoyl-[acyl-carrier protein] <=> trans-Hex-2-enoyl-[acp] + H2O (R04954, EC 4.2.1.59). Catalysed by 3-hydroxyacyl-[acyl-carrier-protein] dehydratase: RGI145_05730, RGI145_10265.
Step 8: trans-Hex-2-enoyl-[acp] <=> Hexanoyl-[acp]. Hexanoyl-[acp] + NAD+ <=> trans-Hex-2-enoyl-[acp] + NADH + H+ (R04955, EC 1.3.1.9). Catalysed by enoyl-[acyl-carrier protein] reductase I: RGI145_07310, RGI145_18700. Alternatively: Hexanoyl-[acp] + NADP+ <=> trans-Hex-2-enoyl-[acp] + NADPH + H+ (R04956, EC 1.3.1.10). Catalysed by enoyl-[acyl-carrier protein] reductase I: RGI145_07310, RGI145_18700.
Step 9: Hexanoyl-[acp] + Malonyl-[acyl-carrier protein] <=> 3-Oxooctanoyl-[acp]. Hexanoyl-[acp] + Malonyl-[acyl-carrier protein] <=> 3-Oxooctanoyl-[acp] + CO2 + Acyl-carrier protein (R04957, EC 2.3.1.179, 2.3.1.41). Catalysed by 3-oxoacyl-[acyl-carrier-protein] synthase I: RGI145_21305; 3-oxoacyl-[acyl-carrier-protein] synthase II: RGI145_05720, RGI145_05725, RGI145_11285.
Step 10: 3-Oxooctanoyl-[acp] <=> (3R)-3-Hydroxyoctanoyl-[acyl-carrier protein]. (3R)-3-Hydroxyoctanoyl-[acyl-carrier protein] + NADP+ <=> 3-Oxooctanoyl-[acp] + NADPH + H+ (R04536, EC 1.1.1.100). Catalysed by 3-oxoacyl-[acyl-carrier protein] reductase: RGI145_04980, RGI145_09985, RGI145_11275, fabG, RGI145_18535, RGI145_21290.
Step 11: (3R)-3-Hydroxyoctanoyl-[acyl-carrier protein] <=> trans-Oct-2-enoyl-[acp]. (3R)-3-Hydroxyoctanoyl-[acyl-carrier protein] <=> trans-Oct-2-enoyl-[acp] + H2O (R04537, EC 4.2.1.59). Catalysed by 3-hydroxyacyl-[acyl-carrier-protein] dehydratase: RGI145_05730, RGI145_10265.
Step 12: trans-Oct-2-enoyl-[acp] <=> Octanoyl-[acp]. Octanoyl-[acp] + NAD+ <=> trans-Oct-2-enoyl-[acp] + NADH + H+ (R04958, EC 1.3.1.9). Catalysed by enoyl-[acyl-carrier protein] reductase I: RGI145_07310, RGI145_18700. Alternatively: Octanoyl-[acp] + NADP+ <=> trans-Oct-2-enoyl-[acp] + NADPH + H+ (R04959, EC 1.3.1.10). Catalysed by enoyl-[acyl-carrier protein] reductase I: RGI145_07310, RGI145_18700.
Step 13: Octanoyl-[acp] + Malonyl-[acyl-carrier protein] <=> 3-Oxodecanoyl-[acp]. Octanoyl-[acp] + Malonyl-[acyl-carrier protein] <=> 3-Oxodecanoyl-[acp] + CO2 + Acyl-carrier protein (R04960, EC 2.3.1.179, 2.3.1.41). Catalysed by 3-oxoacyl-[acyl-carrier-protein] synthase I: RGI145_21305; 3-oxoacyl-[acyl-carrier-protein] synthase II: RGI145_05720, RGI145_05725, RGI145_11285.
Step 14: 3-Oxodecanoyl-[acp] <=> (3R)-3-Hydroxydecanoyl-[acyl-carrier protein]. (3R)-3-Hydroxydecanoyl-[acyl-carrier protein] + NADP+ <=> 3-Oxodecanoyl-[acp] + NADPH (R04534, EC 1.1.1.100). Catalysed by 3-oxoacyl-[acyl-carrier protein] reductase: RGI145_04980, RGI145_09985, RGI145_11275, fabG, RGI145_18535, RGI145_21290.
Step 15: (3R)-3-Hydroxydecanoyl-[acyl-carrier protein] <=> trans-Dec-2-enoyl-[acp]. (3R)-3-Hydroxydecanoyl-[acyl-carrier protein] <=> trans-Dec-2-enoyl-[acp] + H2O (R04535, EC 4.2.1.59). Catalysed by 3-hydroxyacyl-[acyl-carrier-protein] dehydratase: RGI145_05730, RGI145_10265.
Step 16: trans-Dec-2-enoyl-[acp] <=> Decanoyl-[acp]. Decanoyl-[acp] + NAD+ <=> trans-Dec-2-enoyl-[acp] + NADH + H+ (R04961, EC 1.3.1.9). Catalysed by enoyl-[acyl-carrier protein] reductase I: RGI145_07310, RGI145_18700. Alternatively: Decanoyl-[acp] + NADP+ <=> trans-Dec-2-enoyl-[acp] + NADPH + H+ (R04962, EC 1.3.1.10). Catalysed by enoyl-[acyl-carrier protein] reductase I: RGI145_07310, RGI145_18700.
Step 17: Decanoyl-[acp] + Malonyl-[acyl-carrier protein] <=> 3-Oxododecanoyl-[acp]. Decanoyl-[acp] + Malonyl-[acyl-carrier protein] <=> 3-Oxododecanoyl-[acp] + CO2 + Acyl-carrier protein (R04963, EC 2.3.1.179, 2.3.1.41). Catalysed by 3-oxoacyl-[acyl-carrier-protein] synthase I: RGI145_21305; 3-oxoacyl-[acyl-carrier-protein] synthase II: RGI145_05720, RGI145_05725, RGI145_11285.
Step 18: 3-Oxododecanoyl-[acp] <=> (3R)-3-Hydroxydodecanoyl-[acyl-carrier protein]. (3R)-3-Hydroxydodecanoyl-[acyl-carrier protein] + NADP+ <=> 3-Oxododecanoyl-[acp] + NADPH + H+ (R04964, EC 1.1.1.100). Catalysed by 3-oxoacyl-[acyl-carrier protein] reductase: RGI145_04980, RGI145_09985, RGI145_11275, fabG, RGI145_18535, RGI145_21290.
Step 19: (3R)-3-Hydroxydodecanoyl-[acyl-carrier protein] <=> trans-Dodec-2-enoyl-[acp]. (3R)-3-Hydroxydodecanoyl-[acyl-carrier protein] <=> trans-Dodec-2-enoyl-[acp] + H2O (R04965, EC 4.2.1.59). Catalysed by 3-hydroxyacyl-[acyl-carrier-protein] dehydratase: RGI145_05730, RGI145_10265.
Step 20: trans-Dodec-2-enoyl-[acp] <=> Dodecanoyl-[acyl-carrier protein]. Dodecanoyl-[acyl-carrier protein] + NAD+ <=> trans-Dodec-2-enoyl-[acp] + NADH + H+ (R04724, EC 1.3.1.9). Catalysed by enoyl-[acyl-carrier protein] reductase I: RGI145_07310, RGI145_18700. Alternatively: Dodecanoyl-[acyl-carrier protein] + NADP+ <=> trans-Dodec-2-enoyl-[acp] + NADPH + H+ (R04725, EC 1.3.1.10). Catalysed by enoyl-[acyl-carrier protein] reductase I: RGI145_07310, RGI145_18700.
Step 21: Dodecanoyl-[acyl-carrier protein] + Malonyl-[acyl-carrier protein] <=> 3-Oxotetradecanoyl-[acp]. Dodecanoyl-[acyl-carrier protein] + Malonyl-[acyl-carrier protein] <=> 3-Oxotetradecanoyl-[acp] + CO2 + Acyl-carrier protein (R04726, EC 2.3.1.179, 2.3.1.41). Catalysed by 3-oxoacyl-[acyl-carrier-protein] synthase I: RGI145_21305; 3-oxoacyl-[acyl-carrier-protein] synthase II: RGI145_05720, RGI145_05725, RGI145_11285.
Step 22: 3-Oxotetradecanoyl-[acp] <=> (3R)-3-Hydroxytetradecanoyl-[acyl-carrier protein]. (3R)-3-Hydroxytetradecanoyl-[acyl-carrier protein] + NADP+ <=> 3-Oxotetradecanoyl-[acp] + NADPH + H+ (R04566, EC 1.1.1.100). Catalysed by 3-oxoacyl-[acyl-carrier protein] reductase: RGI145_04980, RGI145_09985, RGI145_11275, fabG, RGI145_18535, RGI145_21290.
Step 23: (3R)-3-Hydroxytetradecanoyl-[acyl-carrier protein] <=> trans-Tetradec-2-enoyl-[acp]. (3R)-3-Hydroxytetradecanoyl-[acyl-carrier protein] <=> trans-Tetradec-2-enoyl-[acp] + H2O (R04568, EC 4.2.1.59). Catalysed by 3-hydroxyacyl-[acyl-carrier-protein] dehydratase: RGI145_05730, RGI145_10265.
Step 24: trans-Tetradec-2-enoyl-[acp] <=> Tetradecanoyl-[acp]. Tetradecanoyl-[acp] + NAD+ <=> trans-Tetradec-2-enoyl-[acp] + NADH + H+ (R04966, EC 1.3.1.9). Catalysed by enoyl-[acyl-carrier protein] reductase I: RGI145_07310, RGI145_18700. Alternatively: Tetradecanoyl-[acp] + NADP+ <=> trans-Tetradec-2-enoyl-[acp] + NADPH + H+ (R04967, EC 1.3.1.10). Catalysed by enoyl-[acyl-carrier protein] reductase I: RGI145_07310, RGI145_18700.
Step 25: Tetradecanoyl-[acp] + Malonyl-[acyl-carrier protein] <=> 3-Oxohexadecanoyl-[acp]. Tetradecanoyl-[acp] + Malonyl-[acyl-carrier protein] <=> 3-Oxohexadecanoyl-[acp] + CO2 + Acyl-carrier protein (R04968, EC 2.3.1.179, 2.3.1.41). Catalysed by 3-oxoacyl-[acyl-carrier-protein] synthase I: RGI145_21305; 3-oxoacyl-[acyl-carrier-protein] synthase II: RGI145_05720, RGI145_05725, RGI145_11285.
Step 26: 3-Oxohexadecanoyl-[acp] <=> (3R)-3-Hydroxypalmitoyl-[acyl-carrier protein]. (3R)-3-Hydroxypalmitoyl-[acyl-carrier protein] + NADP+ <=> 3-Oxohexadecanoyl-[acp] + NADPH + H+ (R04543, EC 1.1.1.100). Catalysed by 3-oxoacyl-[acyl-carrier protein] reductase: RGI145_04980, RGI145_09985, RGI145_11275, fabG, RGI145_18535, RGI145_21290.
Step 27: (3R)-3-Hydroxypalmitoyl-[acyl-carrier protein] <=> trans-Hexadec-2-enoyl-[acp]. (3R)-3-Hydroxypalmitoyl-[acyl-carrier protein] <=> trans-Hexadec-2-enoyl-[acp] + H2O (R04544, EC 4.2.1.59). Catalysed by 3-hydroxyacyl-[acyl-carrier-protein] dehydratase: RGI145_05730, RGI145_10265.
Step 28: trans-Hexadec-2-enoyl-[acp] <=> Hexadecanoyl-[acp]. Hexadecanoyl-[acp] + NAD+ <=> trans-Hexadec-2-enoyl-[acp] + NADH + H+ (R04969, EC 1.3.1.9). Catalysed by enoyl-[acyl-carrier protein] reductase I: RGI145_07310, RGI145_18700. Alternatively: Hexadecanoyl-[acp] + NADP+ <=> trans-Hexadec-2-enoyl-[acp] + NADPH + H+ (R04970, EC 1.3.1.10). Catalysed by enoyl-[acyl-carrier protein] reductase I: RGI145_07310, RGI145_18700.

[beta-Oxidation (module M00087, complete in this genome)]
Step 1: Palmitoyl-CoA <=> trans-Hexadec-2-enoyl-CoA. Palmitoyl-CoA + FAD <=> trans-Hexadec-2-enoyl-CoA + FADH2 (R01279, EC 1.3.8.7). Catalysed by acyl-CoA dehydrogenase: RGI145_20625, RGI145_21770, RGI145_21905.
Step 2: trans-Hexadec-2-enoyl-CoA <=> (S)-3-Hydroxyhexadecanoyl-CoA. (S)-3-Hydroxyhexadecanoyl-CoA <=> trans-Hexadec-2-enoyl-CoA + H2O (R04738, EC 4.2.1.17). Catalysed by enoyl-CoA hydratase: RGI145_12055.
Step 3: (S)-3-Hydroxyhexadecanoyl-CoA <=> 3-Oxopalmitoyl-CoA. (S)-3-Hydroxyhexadecanoyl-CoA + NAD+ <=> 3-Oxopalmitoyl-CoA + NADH + H+ (R04737, EC 1.1.1.35). Catalysed by 3-hydroxyacyl-CoA dehydrogenase: RGI145_00235, RGI145_00955.
Step 4: 3-Oxopalmitoyl-CoA <=> Tetradecanoyl-CoA + Acetyl-CoA. Tetradecanoyl-CoA + Acetyl-CoA <=> CoA + 3-Oxopalmitoyl-CoA (R03991, EC 2.3.1.16). Catalysed by acetyl-CoA acyltransferase: RGI145_00225, RGI145_00960.
Step 5: Tetradecanoyl-CoA <=> trans-Tetradec-2-enoyl-CoA. Tetradecanoyl-CoA + FAD <=> trans-Tetradec-2-enoyl-CoA + FADH2 (R03990, EC 1.3.8.7). Catalysed by acyl-CoA dehydrogenase: RGI145_20625, RGI145_21770, RGI145_21905.
Step 6: trans-Tetradec-2-enoyl-CoA <=> (S)-3-Hydroxytetradecanoyl-CoA. (S)-3-Hydroxytetradecanoyl-CoA <=> trans-Tetradec-2-enoyl-CoA + H2O (R04740, EC 4.2.1.17). Catalysed by enoyl-CoA hydratase: RGI145_12055.
Step 7: (S)-3-Hydroxytetradecanoyl-CoA <=> 3-Oxotetradecanoyl-CoA. (S)-3-Hydroxytetradecanoyl-CoA + NAD+ <=> 3-Oxotetradecanoyl-CoA + NADH (R04739, EC 1.1.1.35). Catalysed by 3-hydroxyacyl-CoA dehydrogenase: RGI145_00235, RGI145_00955.
Step 8: 3-Oxotetradecanoyl-CoA <=> Lauroyl-CoA + Acetyl-CoA. Lauroyl-CoA + Acetyl-CoA <=> CoA + 3-Oxotetradecanoyl-CoA (R03858, EC 2.3.1.16). Catalysed by acetyl-CoA acyltransferase: RGI145_00225, RGI145_00960.
Step 9: Lauroyl-CoA <=> 2-trans-Dodecenoyl-CoA. Lauroyl-CoA + FAD <=> 2-trans-Dodecenoyl-CoA + FADH2 (R03857, EC 1.3.8.7). Catalysed by acyl-CoA dehydrogenase: RGI145_20625, RGI145_21770, RGI145_21905.
Step 10: 2-trans-Dodecenoyl-CoA <=> (S)-3-Hydroxydodecanoyl-CoA. (S)-3-Hydroxydodecanoyl-CoA <=> 2-trans-Dodecenoyl-CoA + H2O (R04170, EC 4.2.1.17). Catalysed by enoyl-CoA hydratase: RGI145_12055.
Step 11: (S)-3-Hydroxydodecanoyl-CoA <=> 3-Oxododecanoyl-CoA. (S)-3-Hydroxydodecanoyl-CoA + NAD+ <=> 3-Oxododecanoyl-CoA + NADH + H+ (R04741, EC 1.1.1.35). Catalysed by 3-hydroxyacyl-CoA dehydrogenase: RGI145_00235, RGI145_00955.
Step 12: 3-Oxododecanoyl-CoA <=> Decanoyl-CoA + Acetyl-CoA. Decanoyl-CoA + Acetyl-CoA <=> CoA + 3-Oxododecanoyl-CoA (R04742, EC 2.3.1.16). Catalysed by acetyl-CoA acyltransferase: RGI145_00225, RGI145_00960.
Step 13: Decanoyl-CoA <=> trans-Dec-2-enoyl-CoA. Decanoyl-CoA + FAD <=> trans-Dec-2-enoyl-CoA + FADH2 (R04754, EC 1.3.8.7). Catalysed by acyl-CoA dehydrogenase: RGI145_20625, RGI145_21770, RGI145_21905.
Step 14: trans-Dec-2-enoyl-CoA <=> (S)-Hydroxydecanoyl-CoA. (S)-Hydroxydecanoyl-CoA <=> trans-Dec-2-enoyl-CoA + H2O (R04744, EC 4.2.1.17). Catalysed by enoyl-CoA hydratase: RGI145_12055.
Step 15: (S)-Hydroxydecanoyl-CoA <=> 3-Oxodecanoyl-CoA. (S)-Hydroxydecanoyl-CoA + NAD+ <=> 3-Oxodecanoyl-CoA + NADH + H+ (R04743, EC 1.1.1.35). Catalysed by 3-hydroxyacyl-CoA dehydrogenase: RGI145_00235, RGI145_00955.
Step 16: 3-Oxodecanoyl-CoA <=> Octanoyl-CoA + Acetyl-CoA. Octanoyl-CoA + Acetyl-CoA <=> CoA + 3-Oxodecanoyl-CoA (R03778, EC 2.3.1.16). Catalysed by acetyl-CoA acyltransferase: RGI145_00225, RGI145_00960.
Step 17: Octanoyl-CoA <=> trans-Oct-2-enoyl-CoA. Octanoyl-CoA + FAD <=> trans-Oct-2-enoyl-CoA + FADH2 (R03777, EC 1.3.8.7). Catalysed by acyl-CoA dehydrogenase: RGI145_20625, RGI145_21770, RGI145_21905.
Step 18: trans-Oct-2-enoyl-CoA <=> (S)-3-Hydroxyoctanoyl-CoA. (S)-3-Hydroxyoctanoyl-CoA <=> trans-Oct-2-enoyl-CoA + H2O (R04746, EC 4.2.1.17). Catalysed by enoyl-CoA hydratase: RGI145_12055.
Step 19: (S)-3-Hydroxyoctanoyl-CoA <=> 3-Oxooctanoyl-CoA. (S)-3-Hydroxyoctanoyl-CoA + NAD+ <=> 3-Oxooctanoyl-CoA + NADH + H+ (R04745, EC 1.1.1.35). Catalysed by 3-hydroxyacyl-CoA dehydrogenase: RGI145_00235, RGI145_00955.
Step 20: 3-Oxooctanoyl-CoA <=> Hexanoyl-CoA + Acetyl-CoA. Hexanoyl-CoA + Acetyl-CoA <=> CoA + 3-Oxooctanoyl-CoA (R04747, EC 2.3.1.16). Catalysed by acetyl-CoA acyltransferase: RGI145_00225, RGI145_00960.
Step 21: Hexanoyl-CoA <=> trans-Hex-2-enoyl-CoA. Hexanoyl-CoA + FAD <=> trans-Hex-2-enoyl-CoA + FADH2 (R04751, EC 1.3.8.7). Catalysed by acyl-CoA dehydrogenase: RGI145_20625, RGI145_21770, RGI145_21905.
Step 22: trans-Hex-2-enoyl-CoA <=> (S)-Hydroxyhexanoyl-CoA. (S)-Hydroxyhexanoyl-CoA <=> trans-Hex-2-enoyl-CoA + H2O (R04749, EC 4.2.1.17). Catalysed by enoyl-CoA hydratase: RGI145_12055.
Step 23: (S)-Hydroxyhexanoyl-CoA <=> 3-Oxohexanoyl-CoA. (S)-Hydroxyhexanoyl-CoA + NAD+ <=> 3-Oxohexanoyl-CoA + NADH + H+ (R04748, EC 1.1.1.35). Catalysed by 3-hydroxyacyl-CoA dehydrogenase: RGI145_00235, RGI145_00955.
Step 24: 3-Oxohexanoyl-CoA <=> Butanoyl-CoA + Acetyl-CoA. Acetyl-CoA + Butanoyl-CoA <=> CoA + 3-Oxohexanoyl-CoA (R01177, EC 2.3.1.16, 2.3.1.9). Catalysed by acetyl-CoA C-acetyltransferase: RGI145_00225, RGI145_18540, RGI145_19985; acetyl-CoA acyltransferase: RGI145_00225, RGI145_00960.
Step 25: Butanoyl-CoA <=> Crotonoyl-CoA. Butanoyl-CoA + FAD <=> FADH2 + Crotonoyl-CoA (R01175, EC 1.3.8.7). Catalysed by acyl-CoA dehydrogenase: RGI145_20625, RGI145_21770, RGI145_21905.
Step 26: Crotonoyl-CoA <=> (S)-3-Hydroxybutanoyl-CoA. (S)-3-Hydroxybutanoyl-CoA <=> Crotonoyl-CoA + H2O (R03026, EC 4.2.1.17). Catalysed by enoyl-CoA hydratase: RGI145_12055.
Step 27: (S)-3-Hydroxybutanoyl-CoA <=> Acetoacetyl-CoA. (S)-3-Hydroxybutanoyl-CoA + NAD+ <=> Acetoacetyl-CoA + NADH + H+ (R01975, EC 1.1.1.35). Catalysed by 3-hydroxyacyl-CoA dehydrogenase: RGI145_00235, RGI145_00955.
Step 28: Acetoacetyl-CoA <=> Acetyl-CoA. 2 Acetyl-CoA <=> CoA + Acetoacetyl-CoA (R00238, EC 2.3.1.16, 2.3.1.9). Catalysed by acetyl-CoA C-acetyltransferase: RGI145_00225, RGI145_18540, RGI145_19985; acetyl-CoA acyltransferase: RGI145_00225, RGI145_00960.

[Valine/isoleucine biosynthesis, pyruvate => valine / 2-oxobutanoate => isoleucine (module M00019, complete in this genome)]
Step 1: Pyruvate <=> (S)-2-Acetolactate. (S)-2-Acetolactate + CO2 <=> 2 Pyruvate (R00226, EC 2.2.1.6). Catalysed by acetolactate synthase I/II/III large subunit: RGI145_05405, RGI145_16440, RGI145_18865, RGI145_20010; acetolactate synthase I/III small subunit: RGI145_05410.
Step 2: (S)-2-Acetolactate <=> 3-Hydroxy-3-methyl-2-oxobutanoic acid (R05071, EC 1.1.1.86). Catalysed by ketol-acid reductoisomerase: RGI145_05415.
Step 3: 3-Hydroxy-3-methyl-2-oxobutanoic acid => (R)-2,3-Dihydroxy-3-methylbutanoate. (R)-2,3-Dihydroxy-3-methylbutanoate + NADP+ <=> 3-Hydroxy-3-methyl-2-oxobutanoic acid + NADPH + H+ (R04440, EC 1.1.1.86). Catalysed by ketol-acid reductoisomerase: RGI145_05415.
* Alternative to steps 2-3: (S)-2-Acetolactate => (R)-2,3-Dihydroxy-3-methylbutanoate. (R)-2,3-Dihydroxy-3-methylbutanoate + NADP+ <=> (S)-2-Acetolactate + NADPH + H+ (R04439, EC 1.1.1.86). Catalysed by ketol-acid reductoisomerase: RGI145_05415.
Step 4: (R)-2,3-Dihydroxy-3-methylbutanoate <=> 3-Methyl-2-oxobutanoic acid. (R)-2,3-Dihydroxy-3-methylbutanoate <=> 3-Methyl-2-oxobutanoic acid + H2O (R04441, EC 4.2.1.9). Catalysed by dihydroxy-acid dehydratase: RGI145_08255, RGI145_19210.
Step 5: 3-Methyl-2-oxobutanoic acid <=> L-Valine. L-Valine + 2-Oxoglutarate <=> 3-Methyl-2-oxobutanoic acid + L-Glutamate (R01214, EC 2.6.1.42). Catalysed by branched-chain amino acid aminotransferase: RGI145_03360, RGI145_14105, RGI145_14320.
Step 6: New starting compound: 2-Oxobutanoate <=> (S)-2-Aceto-2-hydroxybutanoate. Pyruvate + 2-Oxobutanoate <=> (S)-2-Aceto-2-hydroxybutanoate + CO2 (R08648, EC 2.2.1.6). Catalysed by acetolactate synthase I/II/III large subunit: RGI145_05405, RGI145_16440, RGI145_18865, RGI145_20010; acetolactate synthase I/III small subunit: RGI145_05410.
Step 7: (S)-2-Aceto-2-hydroxybutanoate <=> (R)-3-Hydroxy-3-methyl-2-oxopentanoate (R05069, EC 1.1.1.86). Catalysed by ketol-acid reductoisomerase: RGI145_05415.
Step 8: (R)-3-Hydroxy-3-methyl-2-oxopentanoate => (R)-2,3-Dihydroxy-3-methylpentanoate. (R)-2,3-Dihydroxy-3-methylpentanoate + NADP+ <=> (R)-3-Hydroxy-3-methyl-2-oxopentanoate + NADPH + H+ (R05068, EC 1.1.1.86). Catalysed by ketol-acid reductoisomerase: RGI145_05415.
Step 9: (R)-2,3-Dihydroxy-3-methylpentanoate <=> (S)-3-Methyl-2-oxopentanoic acid. (R)-2,3-Dihydroxy-3-methylpentanoate <=> (S)-3-Methyl-2-oxopentanoic acid + H2O (R05070, EC 4.2.1.9). Catalysed by dihydroxy-acid dehydratase: RGI145_08255, RGI145_19210.
Step 10: (S)-3-Methyl-2-oxopentanoic acid <=> L-Isoleucine. L-Isoleucine + 2-Oxoglutarate <=> (S)-3-Methyl-2-oxopentanoic acid + L-Glutamate (R02199, EC 2.6.1.42). Catalysed by branched-chain amino acid aminotransferase: RGI145_03360, RGI145_14105, RGI145_14320.

[De novo purine biosynthesis, PRPP + glutamine => IMP (module M00048, complete in this genome)]
Step 1: 5-Phospho-alpha-D-ribose 1-diphosphate + L-Glutamine <=> 5-Phosphoribosylamine. 5-Phosphoribosylamine + Diphosphate + L-Glutamate <=> L-Glutamine + 5-Phospho-alpha-D-ribose 1-diphosphate + H2O (R01072, EC 2.4.2.14). Catalysed by amidophosphoribosyltransferase: RGI145_11630.
Step 2: 5-Phosphoribosylamine <=> 5'-Phosphoribosylglycinamide. ATP + 5-Phosphoribosylamine + Glycine <=> ADP + Orthophosphate + 5'-Phosphoribosylglycinamide (R04144, EC 6.3.4.13). Catalysed by phosphoribosylamine---glycine ligase: RGI145_16805.
Step 3: 5'-Phosphoribosylglycinamide <=> 5'-Phosphoribosyl-N-formylglycinamide. 10-Formyltetrahydrofolate + 5'-Phosphoribosylglycinamide <=> Tetrahydrofolate + 5'-Phosphoribosyl-N-formylglycinamide (R04325, EC 2.1.2.2). Catalysed by phosphoribosylglycinamide formyltransferase 1: RGI145_04630.
Step 4: 5'-Phosphoribosyl-N-formylglycinamide <=> 2-(Formamido)-N1-(5'-phosphoribosyl)acetamidine. ATP + 5'-Phosphoribosyl-N-formylglycinamide + L-Glutamine + H2O <=> ADP + Orthophosphate + 2-(Formamido)-N1-(5'-phosphoribosyl)acetamidine + L-Glutamate (R04463, EC 6.3.5.3). Catalysed by phosphoribosylformylglycinamidine synthase subunit PurS: RGI145_03330; phosphoribosylformylglycinamidine synthase subunit PurQ / glutaminase: RGI145_03320; phosphoribosylformylglycinamidine synthase subunit PurL: RGI145_03305.
Step 5: 2-(Formamido)-N1-(5'-phosphoribosyl)acetamidine <=> Aminoimidazole ribotide. ATP + 2-(Formamido)-N1-(5'-phosphoribosyl)acetamidine <=> ADP + Orthophosphate + Aminoimidazole ribotide (R04208, EC 6.3.3.1). Catalysed by phosphoribosylformylglycinamidine cyclo-ligase: RGI145_04635.
Step 6: Aminoimidazole ribotide <=> 5-Carboxyamino-1-(5-phospho-D-ribosyl)imidazole. ATP + Aminoimidazole ribotide + HCO3- <=> ADP + Orthophosphate + 5-Carboxyamino-1-(5-phospho-D-ribosyl)imidazole (R07404, EC 6.3.4.18). Catalysed by 5-(carboxyamino)imidazole ribonucleotide synthase: RGI145_06500.
Step 7: 5-Carboxyamino-1-(5-phospho-D-ribosyl)imidazole <=> 1-(5-Phospho-D-ribosyl)-5-amino-4-imidazolecarboxylate (R07405, EC 5.4.99.18). Catalysed by 5-(carboxyamino)imidazole ribonucleotide mutase: RGI145_06505.
Step 8: 1-(5-Phospho-D-ribosyl)-5-amino-4-imidazolecarboxylate <=> 1-(5'-Phosphoribosyl)-5-amino-4-(N-succinocarboxamide)-imidazole. ATP + 1-(5-Phospho-D-ribosyl)-5-amino-4-imidazolecarboxylate + L-Aspartate <=> ADP + Orthophosphate + 1-(5'-Phosphoribosyl)-5-amino-4-(N-succinocarboxamide)-imidazole (R04591, EC 6.3.2.6). Catalysed by phosphoribosylaminoimidazole-succinocarboxamide synthase: RGI145_03335, RGI145_13450.
Step 9: 1-(5'-Phosphoribosyl)-5-amino-4-(N-succinocarboxamide)-imidazole <=> 1-(5'-Phosphoribosyl)-5-amino-4-imidazolecarboxamide. 1-(5'-Phosphoribosyl)-5-amino-4-(N-succinocarboxamide)-imidazole <=> Fumarate + 1-(5'-Phosphoribosyl)-5-amino-4-imidazolecarboxamide (R04559, EC 4.3.2.2). Catalysed by adenylosuccinate lyase: RGI145_03350.
Step 10: 1-(5'-Phosphoribosyl)-5-amino-4-imidazolecarboxamide <=> 1-(5'-Phosphoribosyl)-5-formamido-4-imidazolecarboxamide. 10-Formyltetrahydrofolate + 1-(5'-Phosphoribosyl)-5-amino-4-imidazolecarboxamide <=> Tetrahydrofolate + 1-(5'-Phosphoribosyl)-5-formamido-4-imidazolecarboxamide (R04560, EC 2.1.2.3). Catalysed by phosphoribosylaminoimidazolecarboxamide formyltransferase / IMP cyclohydrolase: RGI145_02425.
Step 11: 1-(5'-Phosphoribosyl)-5-formamido-4-imidazolecarboxamide <=> IMP. IMP + H2O <=> 1-(5'-Phosphoribosyl)-5-formamido-4-imidazolecarboxamide (R01127, EC 3.5.4.10). Catalysed by phosphoribosylaminoimidazolecarboxamide formyltransferase / IMP cyclohydrolase: RGI145_02425.

[Histidine biosynthesis, PRPP => histidine (module M00026, complete in this genome)]
Step 1: 5-Phospho-alpha-D-ribose 1-diphosphate <=> 1-(5-Phospho-D-ribosyl)-ATP. 1-(5-Phospho-D-ribosyl)-ATP + Diphosphate <=> ATP + 5-Phospho-alpha-D-ribose 1-diphosphate (R01071, EC 2.4.2.17). Catalysed by ATP phosphoribosyltransferase: RGI145_12245; ATP phosphoribosyltransferase regulatory subunit: RGI145_10655.
Step 2: 1-(5-Phospho-D-ribosyl)-ATP <=> Phosphoribosyl-AMP. 1-(5-Phospho-D-ribosyl)-ATP + H2O <=> Phosphoribosyl-AMP + Diphosphate (R04035, EC 3.6.1.31). Catalysed by phosphoribosyl-ATP pyrophosphohydrolase: RGI145_15020.
Step 3: Phosphoribosyl-AMP <=> 5-(5-Phospho-D-ribosylaminoformimino)-1-(5-phosphoribosyl)-imidazole-4-carboxamide. Phosphoribosyl-AMP + H2O <=> 5-(5-Phospho-D-ribosylaminoformimino)-1-(5-phosphoribosyl)-imidazole-4-carboxamide (R04037, EC 3.5.4.19). Catalysed by phosphoribosyl-AMP cyclohydrolase: RGI145_10575.
Step 4: 5-(5-Phospho-D-ribosylaminoformimino)-1-(5-phosphoribosyl)-imidazole-4-carboxamide <=> N-(5'-Phospho-D-1'-ribulosylformimino)-5-amino-1-(5''-phospho-D-ribosyl)-4-imidazolecarboxamide (R04640, EC 5.3.1.16). Catalysed by phosphoribosylformimino-5-aminoimidazole carboxamide ribotide isomerase: RGI145_14975.
Step 5: N-(5'-Phospho-D-1'-ribulosylformimino)-5-amino-1-(5''-phospho-D-ribosyl)-4-imidazolecarboxamide <=> D-erythro-1-(Imidazol-4-yl)glycerol 3-phosphate. N-(5'-Phospho-D-1'-ribulosylformimino)-5-amino-1-(5''-phospho-D-ribosyl)-4-imidazolecarboxamide + L-Glutamine <=> D-erythro-1-(Imidazol-4-yl)glycerol 3-phosphate + 1-(5'-Phosphoribosyl)-5-amino-4-imidazolecarboxamide + L-Glutamate (R04558, EC 4.3.2.10). Catalysed by imidazole glycerol-phosphate synthase subunit HisF: RGI145_15015; imidazole glycerol-phosphate synthase subunit HisH: RGI145_14965.
Step 6: D-erythro-1-(Imidazol-4-yl)glycerol 3-phosphate <=> 3-(Imidazol-4-yl)-2-oxopropyl phosphate. D-erythro-1-(Imidazol-4-yl)glycerol 3-phosphate <=> 3-(Imidazol-4-yl)-2-oxopropyl phosphate + H2O (R03457, EC 4.2.1.19). Catalysed by imidazoleglycerol-phosphate dehydratase: RGI145_14955.
Step 7: 3-(Imidazol-4-yl)-2-oxopropyl phosphate <=> L-Histidinol phosphate. L-Histidinol phosphate + 2-Oxoglutarate <=> 3-(Imidazol-4-yl)-2-oxopropyl phosphate + L-Glutamate (R03243, EC 2.6.1.9). Catalysed by histidinol-phosphate aminotransferase: RGI145_01290.
Step 8: L-Histidinol phosphate <=> L-Histidinol. L-Histidinol phosphate + H2O <=> L-Histidinol + Orthophosphate (R03013, EC 3.1.3.15). Catalysed by histidinol-phosphatase: RGI145_01480.
Step 9: L-Histidinol <=> L-Histidinal. L-Histidinol + NAD+ <=> L-Histidinal + NADH + H+ (R03012, EC 1.1.1.23). Catalysed by histidinol dehydrogenase: RGI145_12250.
Step 10: L-Histidinal <=> L-Histidine. L-Histidinal + H2O + NAD+ <=> L-Histidine + NADH + H+ (R01163, EC 1.1.1.23). Catalysed by histidinol dehydrogenase: RGI145_12250.

[Glycolysis (Embden-Meyerhof pathway), glucose => pyruvate (module M00001, complete in this genome)]
Step 1: alpha-D-Glucose <=> alpha-D-Glucose 6-phosphate. ATP + alpha-D-Glucose <=> ADP + alpha-D-Glucose 6-phosphate (R01786, EC 2.7.1.2). Catalysed by glucokinase: RGI145_15005.
Step 2: alpha-D-Glucose 6-phosphate <=> D-Fructose 6-phosphate (R13199, EC 5.3.1.9). Catalysed by glucose-6-phosphate isomerase: RGI145_16010.
Step 3: D-Fructose 6-phosphate <=> D-Fructose 1,6-bisphosphate. ATP + D-Fructose 6-phosphate <=> ADP + D-Fructose 1,6-bisphosphate (R00756, EC 2.7.1.11). Catalysed by 6-phosphofructokinase 2: RGI145_10970.
Step 4: D-Fructose 1,6-bisphosphate <=> Glycerone phosphate + D-Glyceraldehyde 3-phosphate (R01068, EC 4.1.2.13). Catalysed by fructose-bisphosphate aldolase, class II: RGI145_16575; fructose-bisphosphate aldolase, class I: RGI145_10825.
Step 5: Glycerone phosphate <=> D-Glyceraldehyde 3-phosphate. D-Glyceraldehyde 3-phosphate <=> Glycerone phosphate (R01015, EC 5.3.1.1). Catalysed by triosephosphate isomerase (TIM): RGI145_09040.
Step 6: D-Glyceraldehyde 3-phosphate <=> 3-Phospho-D-glyceroyl phosphate. D-Glyceraldehyde 3-phosphate + Orthophosphate + NAD+ <=> 3-Phospho-D-glyceroyl phosphate + NADH + H+ (R01061, EC 1.2.1.12). Catalysed by glyceraldehyde 3-phosphate dehydrogenase (phosphorylating): RGI145_07005.
Step 7: 3-Phospho-D-glyceroyl phosphate <=> 3-Phospho-D-glycerate. ATP + 3-Phospho-D-glycerate <=> ADP + 3-Phospho-D-glyceroyl phosphate (R01512, EC 2.7.2.3). Catalysed by phosphoglycerate kinase: pgk (RGI145_06995).
Step 8: 3-Phospho-D-glycerate <=> 2-Phospho-D-glycerate. 2-Phospho-D-glycerate <=> 3-Phospho-D-glycerate (R01518, EC 5.4.2.11, 5.4.2.12). Catalysed by 2,3-bisphosphoglycerate-independent phosphoglycerate mutase: RGI145_02640; 2,3-bisphosphoglycerate-dependent phosphoglycerate mutase: RGI145_03505.
Step 9: 2-Phospho-D-glycerate <=> Phosphoenolpyruvate. 2-Phospho-D-glycerate <=> Phosphoenolpyruvate + H2O (R00658, EC 4.2.1.11). Catalysed by enolase 1/2/3: RGI145_09015.
Step 10: Phosphoenolpyruvate <=> Pyruvate. ATP + Pyruvate <=> ADP + Phosphoenolpyruvate (R00200, EC 2.7.1.40). Catalysed by pyruvate kinase: RGI145_06375, RGI145_19245.

[Lysine biosynthesis, succinyl-DAP pathway, aspartate => lysine (module M00016, complete in this genome)]
Step 1: L-Aspartate <=> 4-Phospho-L-aspartate. ATP + L-Aspartate <=> ADP + 4-Phospho-L-aspartate (R00480, EC 2.7.2.4). Catalysed by aspartate kinase: RGI145_07475.
Step 2: 4-Phospho-L-aspartate <=> L-Aspartate 4-semialdehyde. L-Aspartate 4-semialdehyde + Orthophosphate + NADP+ <=> 4-Phospho-L-aspartate + NADPH + H+ (R02291, EC 1.2.1.11). Catalysed by aspartate-semialdehyde dehydrogenase: RGI145_05365, RGI145_16025.
Step 3: L-Aspartate 4-semialdehyde <=> (2S,4S)-4-Hydroxy-2,3,4,5-tetrahydrodipicolinate. L-Aspartate 4-semialdehyde + Pyruvate <=> (2S,4S)-4-Hydroxy-2,3,4,5-tetrahydrodipicolinate + H2O (R10147, EC 4.3.3.7). Catalysed by 4-hydroxy-tetrahydrodipicolinate synthase: RGI145_06050, RGI145_08920, RGI145_09085, RGI145_16550, RGI145_20020, RGI145_20175, RGI145_20585, RGI145_20590, RGI145_20610, RGI145_21825, RGI145_22115.
Step 4: (2S,4S)-4-Hydroxy-2,3,4,5-tetrahydrodipicolinate <=> 2,3,4,5-Tetrahydrodipicolinate. 2,3,4,5-Tetrahydrodipicolinate + NAD+ + H2O <=> (2S,4S)-4-Hydroxy-2,3,4,5-tetrahydrodipicolinate + NADH + H+ (R04198, EC 1.17.1.8). Catalysed by 4-hydroxy-tetrahydrodipicolinate reductase: RGI145_00380. Alternatively: 2,3,4,5-Tetrahydrodipicolinate + NADP+ + H2O <=> (2S,4S)-4-Hydroxy-2,3,4,5-tetrahydrodipicolinate + NADPH + H+ (R04199, EC 1.17.1.8). Catalysed by 4-hydroxy-tetrahydrodipicolinate reductase: RGI145_00380.
Step 5: 2,3,4,5-Tetrahydrodipicolinate <=> N-Succinyl-2-L-amino-6-oxoheptanedioate. Succinyl-CoA + 2,3,4,5-Tetrahydrodipicolinate + H2O <=> CoA + N-Succinyl-2-L-amino-6-oxoheptanedioate (R04365, EC 2.3.1.117). Catalysed by 2,3,4,5-tetrahydropyridine-2,6-dicarboxylate N-succinyltransferase: RGI145_07100.
